De Novo Triacylglycerol Biosynthesis TG(14:0/14:0/20:3(5Z,8Z,11Z)) (SMP0085447, PW086466)

Organism: Caenorhabditis elegans
Category: Metabolic

Description
A triglyceride (TG, triacylglycerol, TAG, or triacylglyceride) is an ester derived from glycerol and three fatty acids. Triglycerides are the main constituents of body fat in humans and other animals, as well as vegetable fat (Wikipedia). De novo biosynthesis of triglycerides is also known as the phosphatidic acid pathway. All membrane-localized enzymes are coloured dark green in the image. First, dihydroxyacetone phosphate (or glycerone phosphate) from glycolysis is used by the cytoplasmic enzyme glycerol-3-phosphate dehydrogenase [NAD(+)] to synthesize sn-glycerol 3-phosphate. Second, the mitochondrial outer membrane enzyme glycerol-3-phosphate acyltransferase esterifies an acyl-group to the sn-1 position of sn-glycerol 3-phosphate to form 1-acyl-sn-glycerol 3-phosphate (lysophosphatidic acid or LPA). The next three steps are localized to the endoplasmic reticulum membrane. The enzyme 1-acyl-sn-glycerol-3-phosphate acyltransferase converts LPA into phosphatidic acid (1,2-diacyl-sn-glycerol 3-phosphate) by esterifying an acyl-group to the sn-2 position of the glycerol backbone. Next, phosphatidate phosphatase catalyzes the conversion of phosphatidic acid into diacylglycerol. Last, the enzyme diacylglycerol O-acyltransferase synthesizes triacylglycerol from diacylglycerol and a fatty acyl-CoA.

Steps
1. NADH + Dihydroxyacetone phosphate + Hydrogen Ion => NAD + Glycerol 3-phosphate; enzyme: Glycerol-3-phosphate dehydrogenase [NAD(+)], cytoplasmic (gpdh-2)
2. Tetradecanoyl-CoA + Glycerol 3-phosphate => Coenzyme A + LPA(14:0/0:0); enzyme: Probable glycerol-3-phosphate acyltransferase, mitochondrial (acl-6)
3. Transport: LPA(14:0/0:0) [Mitochondrial Outer Membrane] => LPA(14:0/0:0) [Endoplasmic Reticulum Membrane]
4. LPA(14:0/0:0) + Tetradecanoyl-CoA => Coenzyme A + PA(14:0/14:0); enzyme: Putative 1-acyl-sn-glycerol-3-phosphate acyltransferase acl-1 (acl-1)
5. PA(14:0/14:0) + Water => DG(14:0/14:0/0:0) + Phosphate; enzyme: LiPIN (Mammalian lipodystrophy associated) homolog (lpin-1)
6. DG(14:0/14:0/0:0) + Meadoyl-CoA => Coenzyme A + TG(14:0/14:0/20:3(5Z,8Z,11Z)); enzyme: O-acyltransferase (mboa-2)

Linked pathways
Glycolysis via Dihydroxyacetone phosphate

Proteins
Probable glycerol-3-phosphate dehydrogenase 2 (gpdh-2, P34517); O-acyltransferase (mboa-2, Q9NCE1); LiPIN (Mammalian lipodystrophy associated) homolog (lpin-1, Q9XXT5); Putative 1-acyl-sn-glycerol-3-phosphate acyltransferase acl-1 (acl-1, Q93841); Probable glycerol-3-phosphate acyltransferase, mitochondrial (acl-6, Q22949)

Metabolites
Coenzyme A; DG(14:0/14:0/0:0); Dihydroxyacetone phosphate; Glycerol 3-phosphate; Hydrogen Ion; LPA(14:0/0:0); Meadoyl-CoA; NAD; NADH; PA(14:0/14:0); Phosphate; TG(14:0/14:0/20:3(5Z,8Z,11Z)); Tetradecanoyl-CoA; Water